# Cardiolipin Biosynthesis CL(10:0/i-18:0/a-25:0/a-25:0) (SMP0605598)

Organism: Rattus norvegicus
Category: Metabolite Pathway / Metabolic
Propagated by homology from SMP0182140

## Summary
Cardiolipin (CL) is an important component of the inner mitochondrial membrane where it constitutes about 20% of the total lipid composition. It is essential for the optimal function of numerous enzymes that are involved in mitochondrial energy metabolism (Wikipedia). Cardiolipin biosynthesis occurs mainly in the mitochondria, but there also exists an alternative synthesis route for CDP-diacylglycerol that takes place in the endoplasmic reticulum. This second route may supplement this pathway. All membrane-localized enzymes are coloured dark green in the image. First, dihydroxyacetone phosphate (or glycerone phosphate) from glycolysis is used by the cytosolic enzyme glycerol-3-phosphate dehydrogenase [NAD(+)] to synthesize sn-glycerol 3-phosphate. Second, the mitochondrial outer membrane enzyme glycerol-3-phosphate acyltransferase esterifies an acyl-group to the sn-1 position of sn-glycerol 3-phosphate to form 1-acyl-sn-glycerol 3-phosphate (lysophosphatidic acid or LPA). Third, the enzyme 1-acyl-sn-glycerol-3-phosphate acyltransferase converts LPA into phosphatidic acid (PA or 1,2-diacyl-sn-glycerol 3-phosphate) by esterifying an acyl-group to the sn-2 position of the glycerol backbone. PA is then transferred to the inner mitochondrial membrane to continue cardiolipin synthesis. Fourth, magnesium-dependent phosphatidate cytidylyltransferase catalyzes the conversion of PA into CDP-diacylglycerol. Fifth, CDP-diacylglycerol--glycerol-3-phosphate 3-phosphatidyltransferase synthesizes phosphatidylglycerophosphate (PGP). Sixth, phosphatidylglycerophosphatase and protein-tyrosine phosphatase dephosphorylates PGP to form phosphatidylglycerol (PG). Last, cardiolipin synthase catalyzes the synthesis of cardiolipin by transferring a phosphatidyl group from a second CDP-diacylglycerol to PG. It requires a divalent metal cation cofactor.

## References
PMID 15057822, PMID 22673903, PMID 15489334, PMID 15632090